One subsystem of EMBL GEMs Clostridium chauvoei JF4335, a genome-scale metabolic model of Clostridium chauvoei JF4335: 20 reactions and 18 genes.
The model file names no subsystems; reactions are grouped by the subsystem or pathway that their identifiers have in BiGG, VMH, KEGG or MetaCyc, so a group may be only a fragment of its pathway.

1. Adenylosuccinate synthase, EC 6.3.4.4
   L-Aspartate + GTP + IMP => N6-(1,2-Dicarboxyethyl)-AMP + GDP + 2 H+ + Phosphate  (cytosol)
   Genes: BTM20_RS13335 [WP_021876858_1]

2. Adenylsuccinate lyase, EC 4.3.2.2
   N6-(1,2-Dicarboxyethyl)-AMP <=> AMP + Fumarate  (cytosol)
   Genes: purB [WP_079481330_1]

3. Adenylosuccinate lyase, EC 4.3.2.2
   (S)-2-[5-Amino-1-(5-phospho-D-ribosyl)imidazole-4-carboxamido]succinate <=> 5-Amino-1-(5-Phospho-D-ribosyl)imidazole-4-carboxamide + Fumarate  (cytosol)
   Genes: purB [WP_079481330_1]

4. Phosphoribosylaminoimidazolecarboxamide formyltransferase, EC 2.1.2.3
   10-Formyltetrahydrofolate + 5-Amino-1-(5-Phospho-D-ribosyl)imidazole-4-carboxamide <=> 5-Formamido-1-(5-phospho-D-ribosyl)imidazole-4-carboxamide + 5,6,7,8-Tetrahydrofolate  (cytosol)
   Genes: purH [WP_021875371_1]

5. IMP cyclohydrolase, EC 3.5.4.10
   H2O + IMP <=> 5-Formamido-1-(5-phospho-D-ribosyl)imidazole-4-carboxamide  (cytosol)
   Genes: purH [WP_021875371_1]

6. Phosphoribosylglycinamide formyltransferase, EC 2.1.2.2
   10-Formyltetrahydrofolate + N1-(5-Phospho-D-ribosyl)glycinamide <=> N2-Formyl-N1-(5-phospho-D-ribosyl)glycinamide + H+ + 5,6,7,8-Tetrahydrofolate  (cytosol)
   Genes: purN [WP_079481269_1]

7. Phosphoribosylformylglycinamidine synthase, EC 6.3.5.3
   ATP + N2-Formyl-N1-(5-phospho-D-ribosyl)glycinamide + L-Glutamine + H2O => ADP + 2-(Formamido)-N1-(5-phospho-D-ribosyl)acetamidine + L-Glutamate + H+ + Phosphate  (cytosol)
   Genes: BTM20_RS05805 [WP_021875365_1]

8. Phosphoribosylaminoimidazole synthase, EC 6.3.3.1
   ATP + 2-(Formamido)-N1-(5-phospho-D-ribosyl)acetamidine => ADP + 5-amino-1-(5-phospho-D-ribosyl)imidazole + 2 H+ + Phosphate  (cytosol)
   Genes: purM [WP_021875369_1]

9. Aspartate carbamoyltransferase, EC 2.1.3.2
   L-Aspartate + Carbamoyl phosphate => N-Carbamoyl-L-aspartate + H+ + Phosphate  (cytosol)

10. Dihydroorotase, EC 3.5.2.3
   (S)-Dihydroorotate + H2O <=> N-Carbamoyl-L-aspartate + H+  (cytosol)
   Genes: BTM20_RS09085 [WP_021876017_1]

11. CTP synthase (glutamine), EC 6.3.4.2
   ATP + L-Glutamine + H2O + UTP => ADP + CTP + L-Glutamate + 2 H+ + Phosphate  (cytosol)
   Genes: BTM20_RS12185 [WP_021876616_1]

12. Dihydroorotic acid (menaquinone-8)
   (S)-Dihydroorotate + Menaquinone 8 => Menaquinol 8 + Orotate  (cytosol)
   Genes: BTM20_RS09070 [WP_021876014_1] and BTM20_RS09075 [WP_021876015_1]

13. Orotate phosphoribosyltransferase, EC 2.4.2.10
   Orotidine 5'-phosphate + Diphosphate <=> Orotate + 5-Phospho-alpha-D-ribose 1-diphosphate  (cytosol)
   Genes: pyrE [WP_021875671_1]

14. Glutamine phosphoribosyldiphosphate amidotransferase, EC 2.4.2.14
   L-Glutamine + H2O + 5-Phospho-alpha-D-ribose 1-diphosphate => L-Glutamate + Diphosphate + 5-Phospho-beta-D-ribosylamine  (cytosol)
   Genes: purF [WP_021875368_1]

15. Phosphoribosylglycinamide synthase, EC 6.3.4.13
   ATP + Glycine + 5-Phospho-beta-D-ribosylamine <=> ADP + N1-(5-Phospho-D-ribosyl)glycinamide + H+ + Phosphate  (cytosol)
   Genes: purD [WP_021875372_1]

16. IMP dehydrogenase, EC 1.1.1.205
   H2O + IMP + Nicotinamide adenine dinucleotide => H+ + Nicotinamide adenine dinucleotide - reduced + Xanthosine 5'-phosphate  (cytosol)
   Genes: guaB [WP_021874502_1]

17. GMP synthase, EC 6.3.5.2
   ATP + L-Glutamine + H2O + Xanthosine 5'-phosphate => AMP + L-Glutamate + GMP + 2 H+ + Diphosphate  (cytosol)
   Genes: guaA [WP_021874501_1]

18. Guanylate kinase  GMPdATP, EC 2.7.4.8
   DATP + GMP <=> DADP + GDP  (cytosol)
   Genes: gmk [WP_021875511_1]

19. Orotidine-5'-phosphate decarboxylase, EC 4.1.1.23
   H+ + Orotidine 5'-phosphate => CO2 + UMP  (cytosol)
   Genes: pyrF [WP_021876016_1]

20. Phosphoribosylaminoimidazolesuccinocarboxamide synthase, EC 6.3.2.6
   5-amino-1-(5-phospho-D-ribosyl)imidazole-4-carboxylate + L-Aspartate + ATP => (S)-2-[5-Amino-1-(5-phospho-D-ribosyl)imidazole-4-carboxamido]succinate + ADP + H+ + Phosphate  (cytosol)
   Genes: purC [WP_021875367_1]

Subsystem: Purine and Pyrimidine Biosynthesis